Gut microbiome atlas model msp_0144, a genome-scale metabolic model of [Clostridium] sp. CAG:138 (metagenomic species pangenome msp_0144): subsystems with one or two reactions
The model file names no subsystems; reactions are grouped by the subsystem or pathway that their identifiers have in BiGG, VMH, KEGG or MetaCyc, so a group may be only a fragment of its pathway.

(aminomethyl)phosphonate degradation
1. Pyrophosphate phosphohydrolase, EC 3.6.1.1
   H2O + PPi -> 2 Phosphate + 2 H+  (cytosol)

pyruvate fermentation to acetate and lactate I
1. pyruvate:NAD+ 2-oxidoreductase (CoA-acetylating), EC 1.2.4.1, 1.8.1.4, 2.3.1.12, 1.2.1.51
   NAD + CoA + Pyruvate -> NADH + CO2 + Acetyl-CoA  (cytosol)

C5-Branched dibasic acid metabolism
1. L-threo-3-Methylaspartate carboxy-aminomethylmutase, EC 5.4.99.1
   L-threo-3-Methylaspartate <-> L-Glutamate  (cytosol)
2. L-threo-3-Methylaspartate ammonia-lyase, EC 4.3.1.2
   L-threo-3-Methylaspartate <-> NH3 + Mesaconate  (cytosol)

superoxide radicals degradation
1. Superoxide:superoxide oxidoreductase, EC 1.15.1.1
   2 O2- -> O2 + H2O2  (cytosol)

Carbon fixation pathways in prokaryotes
1. (3S)-Citryl-CoA oxaloacetate-lyase, EC 4.1.3.34
   Acetyl-CoA + Oxaloacetate -> (3S)-Citryl-CoA  (cytosol)

Synthesis and degradation of ketone bodies
1. (S)-3-Hydroxy-3-methylglutaryl-CoA acetoacetate-lyase, EC 4.1.3.4
   HMG-CoA <-> Acetyl-CoA + Acetoacetate  (cytosol)
2. Succinyl-CoA:3-oxo-acid CoA-transferase, EC 2.8.3.5
   Succinyl-CoA + Acetoacetate <-> Succinate + Acetoacetyl-CoA  (cytosol)

superpathway of chorismate metabolism
1. GTP 7,8-8,9-dihydrolase, EC 3.5.4.16
   H2O + GTP -> Formate + H+ + 7,8-Dihydroneopterin 3'-triphosphate  (cytosol)

S-methyl-5-thio-alpha-D-ribose 1-phosphate degradation II
1. O-Acetyl-L-homoserine acetate-lyase (adding methanethiol), EC 2.5.1.49, 4.2.99.10
   MTTL + O-Acetyl-L-homoserine -> Acetate + L-Methionine + H+  (cytosol)

Tryptophan metabolism
1. L-Tryotophan indole-lyase (deaminating), EC 4.1.99.1
   H2O + L-Tryptophan -> NH3 + Pyruvate + indol  (cytosol)
2. 3-Indoleacetonitrile aminohydrolase, EC 3.5.5.1
   2 H2O + 3-Indoleacetonitrile <-> NH3 + Indoleacetate  (cytosol)

Dioxin degradation
1. salicylate,NADH:oxygen oxidoreductase (1-hydroxylating,, EC 1.14.13.1
   NADH + O2 + 2 H+ + SALC -> H2O + NAD + CO2 + Catechol  (cytosol)

beta-alanine biosynthesis II
1. Propanoate:CoA ligase (AMP-forming), EC 6.2.1.17, 6.2.1.1
   ATP + CoA + H+ + Propionate -> PPi + AMP + Propionyl-CoA  (cytosol)

Carbon fixation in photosynthetic organisms
1. D-Fructose 6-phosphate:D-glyceraldehyde-3-phosphate glycolaldehyde, EC 2.2.1.1
   D-fructose-6-phosphate + Glyceraldehyde3-phosphate <-> D-Xylulose5-phosphate + D-Erythrose4-phosphate  (cytosol)
2. Sedoheptulose 1,7-bisphosphate D-glyceraldehyde-3-phosphate-lyase, EC 4.1.2.13
   Sedoheptulose 1,7-bisphosphate <-> Glycerone-phosphate + D-Erythrose4-phosphate  (cytosol)

Inositol phosphate metabolism
1. myo-Inositol 1-phosphate phosphahydrolase, EC 3.1.3.25
   H2O + Inositol 1-phosphate -> Phosphate + H+ + L-Inositol  (cytosol)
2. myo-Inositol 4-phosphate phosphahydrolase, EC 3.1.3.25
   H2O + Inositol 4-phosphate -> Phosphate + H+ + L-Inositol  (cytosol)

L-idonate degradation
1. D-Gluconate:NAD+ 5-oxidoreductase, EC 1.1.1.69
   NADH + H+ + 5-Dehydrogluconate -> NAD + GLCN  (cytosol)
2. D-Gluconate:NADP+ 5-oxidoreductase, EC 1.1.1.69
   NADPH + H+ + 5-Dehydrogluconate -> NADP + GLCN  (cytosol)

sedoheptulose bisphosphate bypass
1. ATP:Sedoheptulose 7-phosphate 1-phosphotransferase, EC 2.7.1.11
   ATP + Sedoheptulose7-phosphate -> ADP + Sedoheptulose 1,7-bisphosphate  (cytosol)

L-lysine biosynthesis I
1. L-Aspartate-4-semialdehyde hydro-lyase (adding pyruvate and, EC 4.2.1.52
   Pyruvate + L-Aspartate4-semialdehyde -> 2 H2O + H+ + Dihydrodipicolinate  (cytosol)

D-Arginine and D-ornithine metabolism
1. D-Ornithine 4,5-aminomutase, EC 5.4.3.5
   D-Ornithine <-> 2,4-Diaminopentanoate  (cytosol)
2. D-threo-2,4-diaminopentanoate:NADP+ oxidoreductase(phosphorylating), EC 1.2.1.12, 1.4.1.12
   H2O + NADP + 2,4-Diaminopentanoate <-> NADPH + NH3 + H+ + 2-Amino-4-oxopentanoate  (cytosol)

methylglyoxal degradation VI
1. (R)-Propane-1,2-diol:NAD+ oxidoreductase, EC 1.1.1.77
   NADH + H+ + D-Lactaldehyde -> NAD + (R)-1,2-Propanediol  (cytosol)

superpathway of seleno-compound metabolism
1. O3-Acetyl-L-serine acetate-lyase (adding hydrogen sulfide), EC 2.5.1.47
   O-Acetyl-L-serine + Selenide <-> Acetate + H+ + Selenocysteine  (cytosol)

arachidonate metabolites biosynthesis
1. (5-Glutamyl)-peptide:amino-acid 5-glutamyltransferase, EC 2.3.2.2
   H2O + Leukotriene C4 <-> L-Glutamate + LTD4  (cytosol)

4-hydroxyphenylacetate degradation
1. 5-Oxopent-3-ene-1,2,5-tricarboxylate carboxy-lyase, EC 4.1.1.68
   H+ + 5-Carboxy-2-oxohept-3-enedioate -> CO2 + 2-Oxohept-3-enedioate  (cytosol)

lactose degradation II
1. 3-Ketolactose galactohydrolase, EC 3.2.1.23
   H2O + 3-Ketolactose -> beta-D-Glucose + 3-Keto-beta-D-galactose  (cytosol)

Phenylpropanoid biosynthesis
1. beta-D-Glucosyl-2-coumarinate glucohydrolase, EC 3.2.1.21
   H2O + beta-D-Glucosyl-2-coumarinate -> D-Glucose + 2-Coumarinate  (cytosol)

acetyl-CoA fermentation to butanoate II
1. (S)-3-Hydroxybutanoyl-CoA:NADP+ oxidoreductase, EC 1.1.1.157
   NADPH + H+ + Acetoacetyl-CoA -> NADP + 3-Hydroxybutanoyl-CoA  (cytosol)

Polycyclic aromatic hydrocarbon degradation
1. rxn03906, EC 1.14.13.1
   NADH + O2 + 2 H+ + 1-Hydroxy-2-naphthoate -> H2O + NAD + CO2 + 1,2-Naphthalenediol  (cytosol)

Butirosin and neomycin biosynthesis
1. FMNH2:NAD+ oxidoreductase, EC 1.5.1.29
   NADH + FMN + H+ -> NAD + FMNH2  (cytosol)
2. FMNH2:NADP+ oxidoreductase, EC 1.5.1.29
   NADPH + FMN + H+ -> NADP + FMNH2  (cytosol)

Xylene degradation
1. 2-Hydroxy-5-methyl-cis,cis-muconic-semialdehyde formylhydrolase, EC 3.7.1.9
   H2O + 2-Hydroxy-5-methyl-cis,cis-muconic semialdehyde -> Formate + H+ + 2-Hydroxy-cis-hex-2,4-dienoate  (cytosol)

Biosynthesis of ansamycins
1. sedoheptulose-7-phosphate:D-glyceraldehyde-3-phosphate, EC 2.2.1.1
   ribose-5-phosphate + Aminofructose 6-phosphate -> Sedoheptulose7-phosphate + Iminoerythrose 4-phosphate  (cytosol)

long-chain fatty acid activation
1. fatty-acid--CoA ligase (tetradecanoate), EC 6.2.1.3
   ATP + CoA + H+ + Myristic acid -> PPi + AMP + Myristoyl-CoA  (cytosol)

N-Glycan biosynthesis
1. GDPmannose:dolichyl-phosphate O-beta-D-mannosyltransferase, EC 2.4.1.83
   GDP-mannose + Dolichyl phosphate <-> GDP + Dolichyl phosphate D-mannose  (cytosol)

Ether lipid metabolism
1. rxn06663, EC 1.1.1.101
   NADPH + H+ + O-Alkylglycerone phosphate -> NADP + 1-Alkyl-sn-glycero-3-phosphate  (cytosol)
2. Acetyl-CoA:1-alkyl-sn-glycero-3-phosphate 2-O-acetyltransferase, EC 2.3.1.51
   Acyl-CoA + 1-Alkyl-sn-glycero-3-phosphate -> CoA + 2-Acyl-1-alkyl-sn-glycero-3-phosphate  (cytosol)

Glycosphingolipid biosynthesis - ganglio series
1. N-Acetyl-D-galactosaminyl-(N-acetylneuraminyl)-D-galactosyl-D-, EC 3.2.1.52
   H2O + GM2 -> N-Acetyl-D-chondrosamine + GM3  (cytosol)

UREA CYCLE
1. rxn07456, EC 6.3.5.5
   2 ATP + NH3 + H2CO3 -> 2 ADP + Phosphate + H+ + Carbamoylphosphate  (cytosol)

vancomycin resistance I
1. D-Ala-D-Ala dipeptidase, EC 3.4.13.22, 3.4.17.14
   H2O + Ala-Ala <-> 2 D-Alanine  (cytosol)

Ascorbate and aldarate metabolism
1. rxn07489, EC 3.1.3.-
   H2O + L-Galactose 1-phosphate -> Phosphate + H+ + L-Galactose  (cytosol)
2. rxn07490, EC 1.1.1.122
   NAD + L-Galactose <-> NADH + H+ + L-Galactono-1,4-lactone  (cytosol)

Biosynthesis of unsaturated fatty acids
1. rxn07573, EC 1.1.1.-
   NADPH + H+ + 3-Oxostearoyl-CoA -> NADP + 3-Hydroxystearoyl-CoA  (cytosol)

Lipoic acid metabolism
1. ATP:lipoate adenylyltransferase, EC 2.7.7.63
   ATP + H+ + Lipoate <-> PPi + Lipoyl-AMP  (cytosol)
2. rxn07585, EC 2.7.7.63
   Lipoyl-AMP + Apoprotein -> AMP + H+ + Protein N6-(lipoyl)lysine  (cytosol)

Valine, leucine and isoleucine biosynthesis
1. 2-aceto-2-hydroxybutanoate synthase, EC 4.1.3.18
   Pyruvate + H+ + 2-Oxobutyrate -> CO2 + 2-Aceto-2-hydroxybutanoate  (cytosol)

superpathway of cytosolic glycolysis (plants), pyruvate dehydrogenase and TCA cycle
1. 2-Oxogluterate dehydrogenase, EC 1.2.4.2, 1.8.1.4, 2.3.1.61
   NAD + CoA + 2-Oxoglutarate -> NADH + CO2 + Succinyl-CoA  (cytosol)

superpathway of fatty acid biosynthesis II (plant)
1. enoyl-[acyl-carrier-protein] reductase (NADH) (n-C16:0), EC 1.3.1.9
   NADH + H+ + (2E)-Hexadecenoyl-[acp] -> NAD + Palmitoyl-ACP  (cytosol)

superpathway of methylglyoxal degradation
1. D-lactate dehydrogenase, EC 1.1.2.4
   D-Lactate + Ubiquinone-8 -> Pyruvate + Ubiquinol-8  (cytosol)

spermine and spermidine degradation I
1. Spermidine acetyltransferase, EC 2.3.1.57
   Acetyl-CoA + Spermidine -> CoA + H+ + N1-Acetylspermidine  (cytosol)

superpathway of phospholipid biosynthesis I (bacteria)
1. stearoyl-glycerol-3-phosphate O-acyltransferase, EC 2.3.1.15
   Glycerol-3-phosphate + strcoa -> CoA + 1-octadecanoyl-sn-glycerol 3-phosphate  (cytosol)

fructoselysine and psicoselysine degradation
1. rxn11510, EC 2.7.1.-
   ATP + fructoselysine -> ADP + Fructoselysine 6-phosphate  (cytosol)

Flavone and flavonol biosynthesis
1. beta-D-glucuronoside glucuronosohydrolase, EC 3.2.1.31
   H2O + Luteolin 7-O-[beta-D-glucuronosyl-(1->2)-beta-D-glucuronide]-4'-O-beta-D- glucuronide -> Glucuronate + Luteolin 7-O-beta-D-diglucuronide  (cytosol)

Arachidonic acid metabolism
1. (5-Glutamyl)-peptide:amino-acid 5-glutamyltransferase, EC 2.3.2.2
   Leukotriene C4 + Amino acid <-> LTD4 + 5-L-Glutamyl amino acid  (cytosol)

Retinol metabolism
1. retinol: NADP+ oxidoreductase, EC 1.1.1.-, 1.1.1.300
   NADPH + H+ + Retinal -> NADP + Retinol  (cytosol)

Drug metabolism - cytochrome P450
1. Monoethylglycinexylidide amidohydrolase, EC 3.1.1.1
   H2O + Monoethylglycinexylidide <-> H+ + 2,6-DMA + N-Ethylglycine  (cytosol)

ketogluconate metabolism
1. 2-dehydro-L-idonate:NADP+ 5-oxidoreductase, EC 1.1.1.274
   NADP + L-Sorbosonate <-> NADPH + H+ + 2,5-diketo-D-gluconate  (cytosol)

Limonene and pinene degradation
1. 4-isopropenyl-7-methyloxepan-2-one lactonohydrolase, EC 3.1.1.83
   H2O + (4S,7R)-4-Isopropenyl-7-methyl-2-oxo-oxepanone -> (3S)-6-Hydroxy-3-isopropenyl-heptanoate  (cytosol)

ATP biosynthesis
1. ATP synthase (four protons for one ATP) (periplasm), EC 3.6.3.14, 7.1.2.2
   ADP [cytosol] + Phosphate [cytosol] + 4 H+ [extracellularC] -> H2O [cytosol] + ATP [cytosol] + 3 H+ [cytosol]

L-leucine degradation I
1. 4-Methyl-2-oxopentanoate:NAD+ oxidoreductase, EC 1.2.1.25
   ADP + Phosphate + Isovaleryl-CoA -> ATP + CoA + Isovaleric acid  (cytosol)